One subsystem of AGORA2 Streptococcus mutans NLML4, a genome-scale metabolic model of Streptococcus mutans NLML4, version 2.01: 4 reactions and 9 genes.

- proton + Oxaloacetate -> Carbon dioxide + Pyruvate in the cytosol. Oxaloacetate Decarboxylase (EC 1.1.1.38, 1.1.1.40, 4.1.1.-, 4.1.1.3), encoded by SMU69_RS00610 or SMU69_RS00575 or SMU69_RS00580 or (SMU69_RS00360 or WP_002277988.1).
- ATP + D-glycerate -> 3-Phospho-D-glycerate + ADP + proton in the cytosol. ATP:(R)-Glycerate 3-Phosphotransferase Ec:2.7.1.31, encoded by (SMU69_RS06035 or WP_002285825.1) or SMU69_RS00800.
- Isocitrate + Nicotinamide adenine dinucleotide phosphate <-> oxalatosuccinate(3-) + proton + Nicotinamide adenine dinucleotide phosphate - reduced in the cytosol. Isocitrate:NADP+ Oxidoreductase (Decarboxylating) Ec:1.1.1.42, encoded by SMU69_RS06405.
- oxalatosuccinate(3-) + proton -> 2-Oxoglutarate + Carbon dioxide in the cytosol. Oxalosuccinate:NADP+ Oxidoreductase (Decarboxylating) Ec:1.1.1.42, encoded by SMU69_RS06405.

Subsystem: Unassigned